Threonine and Lysine Metabolism in an organism or community that the file does not name
Subsystem of SRR9206123.asm1 (Gibbons-Lab/2021_microbiome_course_data), a genome-scale metabolic model of an organism or community that the file does not name. It holds 16 reactions and 21 genes.
The model file names no subsystems; reactions are grouped by the subsystem or pathway that their identifiers have in BiGG, VMH, KEGG or MetaCyc, so a group may be only a fragment of its pathway.

reaction | equation | compartment | EC | gene rule | PMID
Aspartate kinase | L-Aspartate + ATP <-> 4-Phospho-L-aspartate + ADP | cytosol | 2.7.2.4 | k141_46_410 or k141_59_128 | -
Aspartate-semialdehyde dehydrogenase | L-Aspartate 4-semialdehyde + Nicotinamide adenine dinucleotide phosphate + Phosphate <-> 4-Phospho-L-aspartate + H+ + Nicotinamide adenine dinucleotide phosphate - reduced | cytosol | 1.2.1.11 | k141_46_421 | -
L-allo-threonine dehydrogenase | L-Allo-threonine + Nicotinamide adenine dinucleotide phosphate <-> L-2-Amino-3-oxobutanoate + H+ + Nicotinamide adenine dinucleotide phosphate - reduced | cytosol | 1.1.1.381 | k141_45_402 | -
Homoserine dehydrogenase (NADPH) | L-Homoserine + Nicotinamide adenine dinucleotide phosphate <-> L-Aspartate 4-semialdehyde + H+ + Nicotinamide adenine dinucleotide phosphate - reduced | cytosol | 1.1.1.3 | k141_46_410 or k141_59_128 | -
Dihydrodipicolinate synthase | L-Aspartate 4-semialdehyde + Pyruvate -> 2,3-Dihydrodipicolinate + 2 H2O + H+ | cytosol | - | k141_42_161 | -
Dihydrodipicolinate reductase (NADPH) | 2,3-Dihydrodipicolinate + H+ + Nicotinamide adenine dinucleotide phosphate - reduced -> Nicotinamide adenine dinucleotide phosphate + 2,3,4,5-Tetrahydrodipicolinate | cytosol | 1.3.1.26 | k141_59_177 | -
Tetrahydrodipicolinate succinylase | H2O + Succinyl-CoA + 2,3,4,5-Tetrahydrodipicolinate -> Coenzyme A + N-Succinyl-2-L-amino-6-oxoheptanedioate | cytosol | 2.3.1.117 | k141_46_408 or k141_47_18 | -
Succinyldiaminopimelate transaminase | 2-Oxoglutarate + N-Succinyl-LL-2,6-diaminoheptanedioate <-> L-Glutamate + N-Succinyl-2-L-amino-6-oxoheptanedioate | cytosol | 2.6.1.17 | k141_42_30 or k141_45_320 or k141_46_142 or k141_47_40 or k141_59_160 | -
Homoserine kinase | ATP + L-Homoserine -> ADP + H+ + O-Phospho-L-homoserine | cytosol | 2.7.1.39 | k141_28_31 | -
Threonine synthase | H2O + O-Phospho-L-homoserine -> Phosphate + L-Threonine | cytosol | 4.2.3.1 | k141_28_30 or k141_47_11 | -
Threonine aldolase | L-Threonine -> Acetaldehyde + Glycine | cytosol | 4.1.2.48, 4.1.2.5 | k141_47_58 | -
Phospho-L-threonine phosphatase (periplasmic) | H2O + L-Threonine O-3-phosphate -> Phosphate + L-Threonine | periplasm | 3.1.3 | k141_22_44 | -
Succinyl-diaminopimelate desuccinylase | H2O + N-Succinyl-LL-2,6-diaminoheptanedioate -> LL-2,6-Diaminoheptanedioate + Succinate | cytosol | 3.5.1.18 | k141_59_20 | -
Diaminopimelate epimerase | LL-2,6-Diaminoheptanedioate <-> Meso-2,6-Diaminoheptanedioate | cytosol | 5.1.1.7 | k141_37_53 | -
Diaminopimelate decarboxylase | Meso-2,6-Diaminoheptanedioate + H+ -> CO2 + L-Lysine | cytosol | 4.1.1.20 | k141_59_70 | -
L-allo-Threonine Aldolase | L-Allo-threonine -> Acetaldehyde + Glycine | cytosol | - | k141_47_58 | -

Genes: k141_46_421, k141_46_410, k141_59_128, k141_45_402, k141_59_70, k141_37_53, k141_59_177, k141_42_161, k141_28_31, k141_22_44, k141_59_20, k141_42_30, k141_45_320, k141_46_142, k141_47_40, k141_59_160, k141_46_408, k141_47_18, k141_47_58, k141_28_30, k141_47_11